Nitrobacter_winogradskyi_Nb-255_SEED_model (chaplenf/microBiome-v3.4): Alanine, aspartate and glutamate metabolism
Organism: Nitrobacter winogradskyi
14 reactions and 11 genes.
The model file names no subsystems; reactions are grouped by the subsystem or pathway that their identifiers have in BiGG, VMH, KEGG or MetaCyc, so a group may be only a fragment of its pathway.

1. L-Alanine:glyoxylate aminotransferase (rxn00272), EC 2.6.1.44
   L-Alanine + Glyoxalate ⇌ Pyruvate + Glycine  (cytosol)

2. Succinate-semialdehyde:NAD+ oxidoreductase (rxn00508), EC 1.2.1.16, 1.2.1.24
   H2O + NAD + 4-Oxobutanoate → NADH + Succinate + 2 H+  (cytosol)

3. Succinate-semialdehyde:NADP+ oxidoreductase (rxn00509), EC 1.2.1.16, 1.2.1.79
   H2O + NADP + 4-Oxobutanoate → NADPH + Succinate + 2 H+  (cytosol)

4. L-Citrulline:L-aspartate ligase (AMP-forming) (rxn01434), EC 6.3.4.5
   ATP + L-Aspartate + Citrulline ⇌ PPi + AMP + L-Argininosuccinate  (cytosol)
   Genes: GAP_FILLING

5. N-(L-Argininosuccinate) arginie-lyase (rxn00802), EC 4.3.2.1
   L-Argininosuccinate ⇌ L-Arginine + Fumarate  (cytosol)
   Genes: peg.85

6. L-Aspartate:ammonia ligase (AMP-forming) (rxn00340), EC 6.3.1.1
   ATP + NH3 + L-Aspartate → PPi + AMP + L-Asparagine  (cytosol)
   Genes: GAP_FILLING

7. L-Aspartic acid:oxygen oxidoreductase (deaminating) (rxn00262), EC 1.4.3.2
   H2O + O2 + L-Aspartate → NH3 + H2O2 + Oxaloacetate  (cytosol)
   Genes: peg.2325

8. L-Aspartate:2-oxoglutarate aminotransferase (rxn00260), EC 2.6.1.1
   2-Oxoglutarate + L-Aspartate ⇌ L-Glutamate + Oxaloacetate  (cytosol)
   Genes: (peg.1208) or (peg.2783)

9. L-Glutamine:D-fructose-6-phosphate aminotransferase (hexose (rxn00555), EC 2.6.1.16
   L-Glutamine + D-fructose-6-phosphate ⇌ L-Glutamate + D-Glucosamine phosphate  (cytosol)
   Genes: peg.1710

10. L-Glutamate:NAD+ oxidoreductase (deaminating) (rxn00182), EC 1.4.1.2
   H2O + NAD + L-Glutamate → NADH + NH3 + 2-Oxoglutarate + H+  (cytosol)
   Genes: peg.2484

11. L-Glutamate:NADP+ oxidoreductase (deaminating) (rxn00184), EC 1.4.1.3
   H2O + NADP + L-Glutamate → NADPH + NH3 + 2-Oxoglutarate + H+  (cytosol)
   Genes: peg.2484

12. L-1-Pyrroline-5-carboxylate:NAD+ oxidoreductase (rxn00503), EC 1.5.1.12
   2 H2O + NAD + 1-Pyrroline-5-carboxylate ⇌ NADH + L-Glutamate + H+  (cytosol)
   Genes: peg.3063

13. L-Glutamate:NADP+ oxidoreductase (transaminating) (rxn00085), EC 1.4.1.13
   NADP + 2 L-Glutamate → NADPH + 2-Oxoglutarate + L-Glutamine + H+  (cytosol)
   Genes: peg.2756 and peg.2757

14. L-Glutamate:ammonia ligase (ADP-forming) (rxn00187), EC 6.3.1.2
   ATP + NH3 + L-Glutamate → ADP + Phosphate + L-Glutamine + H+  (cytosol)
   Genes: peg.1106